Galactose metabolism in Mycoplasma penetrans (strain HF-2)
Subsystem of Path2Models BMID000000141275, a genome-scale metabolic model of Mycoplasma penetrans (strain HF-2). It holds 8 reactions and 5 genes.
The model assigns no subsystems; reactions are grouped by the KEGG pathway of their KEGG reaction, so a group may be only a fragment of its pathway. Arrows are two-way because the pipeline did not curate directions.

1. UTP:alpha-D-glucose-1-phosphate uridylyltransferase, EC 2.7.7.9
   H(+) + diphosphate(3-) + UDP-D-glucose(2-) <-> H(+) + UTP (3-) + alpha-D-glucose 1-phosphate(2-)  (intracellular)
   Genes: MYPE160 or MetaCyc_GJBP_16_MONOMER

2. alpha-D-Glucose 1-phosphate 1,6-phosphomutase, EC 5.4.2.10, 5.4.2.2, 5.4.2.5, 5.4.2.6, 5.4.2.8
   alpha-D-glucose 6-phosphate(2-) <-> alpha-D-glucose 1-phosphate(2-)  (intracellular)
   Genes: MetaCyc_GJBP_109_MONOMER

3. UTP:D-Tagatose 6-phosphate 1-phosphotransferase, EC 2.7.1.11
   2 H(+) + D-tagatose 1,6-bisphosphate + UDP <-> UTP (3-) + D-tagatofuranose 6-phosphate(2-)  (intracellular)
   Genes: MYPE5920

4. ATP:D-tagatose-6-phosphate 1-phosphotransferase, EC 2.7.1.11, 2.7.1.144, 2.7.1.145, 2.7.1.56
   H(+) + D-tagatose 1,6-bisphosphate + ADP <-> ATP + D-tagatofuranose 6-phosphate(2-)  (intracellular)
   Genes: MYPE5920

5. CTP:D-Tagatose 6-phosphate 1-phosphotransferase, EC 2.7.1.11
   2 H(+) + D-tagatose 1,6-bisphosphate + CDP <-> CTP(3-) + D-tagatofuranose 6-phosphate(2-)  (intracellular)
   Genes: MYPE5920

6. ITP:D-Tagatose 6-phosphate 1-phosphotransferase, EC 2.7.1.11
   2 H(+) + D-tagatose 1,6-bisphosphate + IDP <-> ITP(3-) + D-tagatofuranose 6-phosphate(2-)  (intracellular)
   Genes: MYPE5920

7. Stachyose fructohydrolase, EC 3.2.1.26
   stachyose + H2O <-> beta-D-fructofuranose + manninotriose  (intracellular)
   Genes: MYPE9690

8. Raffinose fructohydrolase, EC 3.2.1.26
   H2O + raffinose <-> melibiose + beta-D-fructofuranose  (intracellular)
   Genes: MYPE9690

Genes: MYPE160, MetaCyc_GJBP_16_MONOMER, MYPE5920, MYPE9690, MetaCyc_GJBP_109_MONOMER